Carnobacterium_maltaromaticum_A42_bc86__testmultiplegenomes.RAST.fbamodel (TheMEMOLab/SalmonMicrobialGenomeAtlas_SMGA): Valine, leucine and isoleucine degradation
Organism: Carnobacterium maltaromaticum
4 reactions and 5 genes.
The model file names no subsystems; reactions are grouped by the subsystem or pathway that their identifiers have in BiGG, VMH, KEGG or MetaCyc, so a group may be only a fragment of its pathway.

- 2-Oxoglutarate + L-Isoleucine <=> L-Glutamate + 3MOP in the cytosol_0. L-Isoleucine:2-oxoglutarate aminotransferase (EC 2.6.1.42), encoded by Carnobacterium_maltaromaticum_A42_bc86__testmultiplegenomes.RAST.CDS.4312 or Carnobacterium_maltaromaticum_A42_bc86__testmultiplegenomes.RAST.CDS.4310 or Carnobacterium_maltaromaticum_A42_bc86__testmultiplegenomes.RAST.CDS.4311.
- 2-Oxoglutarate + L-Valine <=> L-Glutamate + 3-Methyl-2-oxobutanoate in the cytosol_0. L-Valine:2-oxoglutarate aminotransferase (EC 2.6.1.42, 2.6.1.6), encoded by Carnobacterium_maltaromaticum_A42_bc86__testmultiplegenomes.RAST.CDS.4312 or Carnobacterium_maltaromaticum_A42_bc86__testmultiplegenomes.RAST.CDS.4311 or Carnobacterium_maltaromaticum_A42_bc86__testmultiplegenomes.RAST.CDS.4310.
- 2-Oxoglutarate + L-Leucine <=> L-Glutamate + 4MOP in the cytosol_0. L-Leucine:2-oxoglutarate aminotransferase (EC 2.6.1.42, 2.6.1.6, 2.6.1.67), encoded by Carnobacterium_maltaromaticum_A42_bc86__testmultiplegenomes.RAST.CDS.4312 or Carnobacterium_maltaromaticum_A42_bc86__testmultiplegenomes.RAST.CDS.4311 or Carnobacterium_maltaromaticum_A42_bc86__testmultiplegenomes.RAST.CDS.4310.
- Acetyl-CoA + Propionyl-CoA <=> CoA + 2-Methylacetoacetyl-CoA in the cytosol_0. acetyl CoA propanoyl CoA 2 C acetyltransferase (EC 2.3.1.16, 2.3.1.9), encoded by Carnobacterium_maltaromaticum_A42_bc86__testmultiplegenomes.RAST.CDS.4008 or Carnobacterium_maltaromaticum_A42_bc86__testmultiplegenomes.RAST.CDS.4007.

Genes: Carnobacterium_maltaromaticum_A42_bc86__testmultiplegenomes.RAST.CDS.4312, Carnobacterium_maltaromaticum_A42_bc86__testmultiplegenomes.RAST.CDS.4310, Carnobacterium_maltaromaticum_A42_bc86__testmultiplegenomes.RAST.CDS.4311, Carnobacterium_maltaromaticum_A42_bc86__testmultiplegenomes.RAST.CDS.4008, Carnobacterium_maltaromaticum_A42_bc86__testmultiplegenomes.RAST.CDS.4007